Cardiolipin Biosynthesis CL(20:0/20:3(8Z,11Z,14Z)/20:3(8Z,11Z,14Z)/20:4(5Z,8Z,11Z,14Z)) (SMP0086640, PW087659)

Organism: Caenorhabditis elegans
Category: Metabolite Pathway / Metabolic

Description:
Cardiolipin (CL) is an important component of the inner mitochondrial membrane where it constitutes about 20% of the total lipid composition. It is essential for the optimal function of numerous enzymes that are involved in mitochondrial energy metabolism (Wikipedia). Cardiolipin biosynthesis occurs mainly in the mitochondria, but there also exists an alternative synthesis route for CDP-diacylglycerol that takes place in the endoplasmic reticulum. This second route may supplement this pathway. All membrane-localized enzymes are coloured dark green in the image. First, dihydroxyacetone phosphate (or glycerone phosphate) from glycolysis is used by the cytosolic enzyme glycerol-3-phosphate dehydrogenase [NAD(+)] to synthesize sn-glycerol 3-phosphate. Second, the mitochondrial outer membrane enzyme glycerol-3-phosphate acyltransferase esterifies an acyl-group to the sn-1 position of sn-glycerol 3-phosphate to form 1-acyl-sn-glycerol 3-phosphate (lysophosphatidic acid or LPA). Third, the enzyme 1-acyl-sn-glycerol-3-phosphate acyltransferase converts LPA into phosphatidic acid (PA or 1,2-diacyl-sn-glycerol 3-phosphate) by esterifying an acyl-group to the sn-2 position of the glycerol backbone. PA is then transferred to the inner mitochondrial membrane to continue cardiolipin synthesis. Fourth, magnesium-dependent phosphatidate cytidylyltransferase catalyzes the conversion of PA into CDP-diacylglycerol. Fifth, CDP-diacylglycerol--glycerol-3-phosphate 3-phosphatidyltransferase synthesizes phosphatidylglycerophosphate (PGP). Sixth, phosphatidylglycerophosphatase and protein-tyrosine phosphatase dephosphorylates PGP to form phosphatidylglycerol (PG). Last, cardiolipin synthase catalyzes the synthesis of cardiolipin by transferring a phosphatidyl group from a second CDP-diacylglycerol to PG.

Reactions:
1. NADH + Dihydroxyacetone phosphate + Hydrogen Ion => NAD + Glycerol 3-phosphate; enzyme: Glycerol-3-phosphate dehydrogenase [NAD(+)], cytoplasmic (gpdh-2)
2. Eicosanoyl-CoA + Glycerol 3-phosphate => Coenzyme A + LPA(20:0/0:0); enzyme: Probable glycerol-3-phosphate acyltransferase, mitochondrial (acl-6)
3. LPA(20:0/0:0) + Dihomo-gamma-Linolenoyl-CoA => Coenzyme A + PA(20:0/20:3(8Z,11Z,14Z)); enzyme: Putative 1-acyl-sn-glycerol-3-phosphate acyltransferase acl-1 (acl-1)
4. Transport: PA(20:0/20:3(8Z,11Z,14Z)) [Mitochondrial Outer Membrane] => PA(20:0/20:3(8Z,11Z,14Z)) [Mitochondrial Inner Membrane]
5. Cytidine triphosphate + PA(20:0/20:3(8Z,11Z,14Z)) => Pyrophosphate + CDP-DG(20:0/20:3(8Z,11Z,14Z)); enzyme: Phosphatidate cytidylyltransferase (cdgs-1); EC 2.7.7.41
6. CDP-DG(20:0/20:3(8Z,11Z,14Z)) + Glycerol 3-phosphate => Cytidine monophosphate + PGP(20:0/20:3(8Z,11Z,14Z)); enzyme: CDP-diacylglycerol--glycerol-3-phosphate 3-phosphatidyltransferase (pgs-1); EC 2.7.8.5
7. Water + PGP(20:0/20:3(8Z,11Z,14Z)) => PG(20:0/20:3(8Z,11Z,14Z)) + Phosphate; enzyme: Uncharacterized protein (F13D11.3)
8. CDP-DG(20:3(8Z,11Z,14Z)/20:4(5Z,8Z,11Z,14Z)) + PG(20:0/20:3(8Z,11Z,14Z)) => Cytidine monophosphate + CL(20:0/20:3(8Z,11Z,14Z)/20:3(8Z,11Z,14Z)/20:4(5Z,8Z,11Z,14Z)); enzyme: Probable cardiolipin synthase (CMP-forming) (crls-1)

Linked pathways:
Glycolysis via Dihydroxyacetone phosphate

Proteins:
Probable glycerol-3-phosphate dehydrogenase 2 (gpdh-2, P34517); Probable cardiolipin synthase (CMP-forming) (crls-1, O01916); Uncharacterized protein (F13D11.3, Q19388); CDP-diacylglycerol--glycerol-3-phosphate 3-phosphatidyltransferase (pgs-1, Q9BL79); Phosphatidate cytidylyltransferase (cdgs-1, P53439); Putative 1-acyl-sn-glycerol-3-phosphate acyltransferase acl-1 (acl-1, Q93841); Probable glycerol-3-phosphate acyltransferase, mitochondrial (acl-6, Q22949)

Metabolites:
CDP-DG(20:0/20:3(8Z,11Z,14Z)); CDP-DG(20:3(8Z,11Z,14Z)/20:4(5Z,8Z,11Z,14Z)); CL(20:0/20:3(8Z,11Z,14Z)/20:3(8Z,11Z,14Z)/20:4(5Z,8Z,11Z,14Z)); Coenzyme A; Cytidine monophosphate; Cytidine triphosphate; Dihomo-gamma-Linolenoyl-CoA; Dihydroxyacetone phosphate; Eicosanoyl-CoA; Glycerol 3-phosphate; Hydrogen Ion; LPA(20:0/0:0); NAD; NADH; PA(20:0/20:3(8Z,11Z,14Z)); PG(20:0/20:3(8Z,11Z,14Z)); PGP(20:0/20:3(8Z,11Z,14Z)); Phosphate; Pyrophosphate; Water

References:
PMID 22409430, PMID 28978773, PMID 26121959, PMID 7906398, PMID 9851916, PMID 24449268